iZM4_478 (danlab-uw/zmRBA): Inorganic Ion Transport and Metabolism
Organism: Zymomonas mobilis subsp. mobilis ZM4 = ATCC 31821
21 reactions and 15 genes.

- Calcium [cytoplasm] + Sodium [periplasm] <-> Calcium [periplasm] + Sodium [cytoplasm]. calcium / sodium antiporter (1:1), encoded by ZMO0866.
- Cadmium [cytoplasm] + H+ [periplasm] -> Cadmium [periplasm] + H+ [cytoplasm]. cadmium (Cd+2) transport out via proton antiport (periplasm), encoded by ZMO0866.
- 2 Chloride [periplasm] + H+ [cytoplasm] -> 2 Chloride [cytoplasm] + H+ [periplasm]. chloride transport out via proton antiport (2:1) (periplasm), encoded by ZMO0547 or ZMO0841 or ZMO0866.
- Co2+ [cytoplasm] + H+ [periplasm] -> Co2+ [periplasm] + H+ [cytoplasm]. cobalt (Co+2) transport out via proton antiport (periplasm), encoded by ZMO0866.
- ATP [cytoplasm] + Cu+ [cytoplasm] + H2O [cytoplasm] -> ADP [cytoplasm] + Cu+ [periplasm] + H+ [cytoplasm] + Phosphate [cytoplasm]. Copper (Cu +1) ABC transporter (periplasm) (EC 3.6.3.54), encoded by ZMO0915.
- ATP [cytoplasm] + Fe2+ [periplasm] + H2O [cytoplasm] -> ADP [cytoplasm] + Fe2+ [cytoplasm] + H+ [cytoplasm] + Phosphate [cytoplasm]. iron (II) transport via ABC system (periplasm), encoded by ZMO1541.
- 4 Fe2+ + 4 H+ + O2 -> 4 Fe3+ + 2 H2O in the periplasm. ferroxidase (EC 1.16.3.1), encoded by ZMO1410 or ZMO1586.
- H+ [periplasm] + potassium [periplasm] -> H+ [cytoplasm] + potassium [cytoplasm]. potassium transport in via proton symport (periplasm), encoded by ZMO1209.
- 2 H+ [cytoplasm] + magnesium [periplasm] <-> 2 H+ [periplasm] + magnesium [cytoplasm]. magnesium (Mg+2) transport in/out via proton antiport (periplasm), encoded by ZMO0866 or ZMO0770.
- H+ [periplasm] + Mn2+ [cytoplasm] -> H+ [cytoplasm] + Mn2+ [periplasm]. manganese (Mn+2) transport out via proton antiport (periplasm), encoded by ZMO0866.
- ATP [cytoplasm] + H2O [cytoplasm] + Molybdate [periplasm] -> ADP [cytoplasm] + H+ [cytoplasm] + Molybdate [cytoplasm] + Phosphate [cytoplasm]. molybdate transport via ABC system (periplasm) (EC 3.6.3.29), no gene assigned.
- Nitrous oxide [periplasm] <-> Nitrous oxide [cytoplasm]. nitrious oxide transport (diffusion), no gene assigned.
- 2 H+ [periplasm] + Sodium [cytoplasm] -> 2 H+ [cytoplasm] + Sodium [periplasm]. sodium proton antiporter (H:NA is 2) (periplasm), encoded by ZMO0119.
- Ammonium [periplasm] <-> Ammonium [cytoplasm]. ammonia reversible transport (periplasm), no gene assigned.
- H+ [periplasm] + nickel [cytoplasm] -> H+ [cytoplasm] + nickel [periplasm]. nickle (Ni+2) transport out via proton antiport (periplasm), encoded by ZMO0866.
- Nitric oxide [periplasm] <-> Nitric oxide [cytoplasm]. NO transport (diffusion), no gene assigned.
- O2 [periplasm] <-> O2 [cytoplasm]. o2 transport via diffusion (periplasm), no gene assigned.
- ATP [cytoplasm] + H2O [cytoplasm] + Phosphate [periplasm] -> ADP [cytoplasm] + H+ [cytoplasm] + 2 Phosphate [cytoplasm]. phosphate transport via ABC system (uptake, periplasm) (EC 3.6.3.27), encoded by ZMO1047 and ZMO1048 and ZMO1049 and ZMO1050.
- sulfur dioxide [periplasm] <-> sulfur dioxide [cytoplasm]. SO2 transport via diffusion (periplasm), no gene assigned.
- H+ [periplasm] + Sulfate [periplasm] -> H+ [cytoplasm] + Sulfate [cytoplasm]. sulfate transport in via proton symport (periplasm to cytoplasm), encoded by ZMO0546.
- H+ [periplasm] + Zinc [cytoplasm] -> H+ [cytoplasm] + Zinc [periplasm]. zinc (Zn+2) transport out via proton antiport (periplasm), encoded by ZMO0866.